protein ubiquitination in Ectocarpus
Subsystem of phaeogem Ectocarpus sp6 SP, a genome-scale metabolic model of Ectocarpus. It holds 7 reactions and 339 genes.

1. RXN-15556
   an [E1 ubiquitin-activating enzyme]-S-ubiquitinyl-L-cysteine + an [E2 ubiquitin-conjugating enzyme]-L-cysteine => an [E1 ubiquitin-activating enzyme]-L-cysteine + an [E2 ubiquitin-conjugating enzyme]-S-ubiquitinyl-L-cysteine  (cytosol)
   Genes: (Ecto_sp6_S_contig31_9559_1) or (Ecto_sp6_S_contig25_7746_1) or (Ecto_sp6_S_contig8_17074_1) or (Ecto_sp6_S_contig20_6178_1 and Ecto_sp6_S_contig20_6177_1) or (Ecto_sp6_S_contig2_5823_1) or (Ecto_sp6_S_contig19_5502_1) or (Ecto_sp6_S_contig14_3451_1) or (Ecto_sp6_S_contig35_10320_1) or (Ecto_sp6_S_contig32_9722_1) or (Ecto_sp6_S_contig65_15443_1) or (Ecto_sp6_S_contig31_9553_1) or (Ecto_sp6_S_contig37_10741_1) or (Ecto_sp6_S_contig2_5801_1) or (Ecto_sp6_S_contig68_15722_1) or (Ecto_sp6_S_contig21_6517_1) or (Ecto_sp6_S_contig140_3682_1) or (Ecto_sp6_S_contig102_872_1) or (Ecto_sp6_S_contig21_6654_1) or (Ecto_sp6_S_contig13_2680_1) or (Ecto_sp6_S_contig46_12643_1) or (Ecto_sp6_S_contig18_5284_1) or (Ecto_sp6_S_contig1_257_1) or (Ecto_sp6_S_contig10_621_1) or (Ecto_sp6_S_contig87_17779_1) or (Ecto_sp6_S_contig3_8794_1) or (Ecto_sp6_S_contig36_10537_1) or (Ecto_sp6_S_contig20_6176_1) or (Ecto_sp6_S_contig56_14198_1) or (Ecto_sp6_S_contig82_17449_1 and Ecto_sp6_S_contig82_17450_1 and Ecto_sp6_S_contig3_8869_1) or (Ecto_sp6_S_contig100_742_1 and Ecto_sp6_S_contig58_14352_1 and Ecto_sp6_S_contig430_12280_1) or (Ecto_sp6_S_contig52_13756_1) or (Ecto_sp6_S_contig32_9716_1) or (Ecto_sp6_S_contig99_18823_1) or (Ecto_sp6_S_contig46_12644_1) or (Ecto_sp6_S_contig21_6640_1) or (Ecto_sp6_S_contig10_675_1) or (Ecto_sp6_S_contig20_6178_1) or (Ecto_sp6_S_contig20_6177_1) or (Ecto_sp6_S_contig11_1440_1) or (Ecto_sp6_S_contig10_624_1) or (Ecto_sp6_S_contig18_5285_1) or (Ecto_sp6_S_contig18_5261_1) or (Ecto_sp6_S_contig36_10536_1) or (Ecto_sp6_S_contig8_17155_1)

2. RXN-15559
   an [E2 ubiquitin-conjugating enzyme]-S-ubiquitinyl-L-cysteine + a [HECT-type E3 ubiquitin transferase]-L-cysteine => an [E2 ubiquitin-conjugating enzyme]-L-cysteine + a [HECT-type E3 ubiquitin transferase]-S-ubiquitinyl-L-cysteine  (cytosol)
   Genes: (Ecto_sp6_S_contig143_3770_1) or (Ecto_sp6_S_contig39_11154_1 and Ecto_sp6_S_contig304_9330_1) or (Ecto_sp6_S_contig4_11587_1) or (Ecto_sp6_S_contig40_11809_1) or (Ecto_sp6_S_contig20_6148_1) or (Ecto_sp6_S_contig306_9339_1 and Ecto_sp6_S_contig31_9514_1) or (Ecto_sp6_S_contig69_15780_1) or (Ecto_sp6_S_contig89_17938_1) or (Ecto_sp6_S_contig13_2848_1) or (Ecto_sp6_S_contig15_3967_1) or (Ecto_sp6_S_contig102_847_1) or (Ecto_sp6_S_contig11_1279_1) or (Ecto_sp6_S_contig9_18118_1) or (Ecto_sp6_S_contig50_13475_1) or (Ecto_sp6_S_contig78_16853_1) or (Ecto_sp6_S_contig101_770_1) or (Ecto_sp6_S_contig44_12364_1) or (Ecto_sp6_S_contig4_11448_1) or (Ecto_sp6_S_contig102_840_1) or (Ecto_sp6_S_contig13_2847_1) or (Ecto_sp6_S_contig8_17074_1) or (Ecto_sp6_S_contig101_797_1) or (Ecto_sp6_S_contig9_18270_1) or (Ecto_sp6_S_contig2_5737_1) or (Ecto_sp6_S_contig11_1278_1) or (Ecto_sp6_S_contig101_773_1) or (Ecto_sp6_S_contig303_9316_1 and Ecto_sp6_S_contig303_9315_1) or (Ecto_sp6_S_contig101_777_1) or (Ecto_sp6_S_contig44_12288_1) or (Ecto_sp6_S_contig50_13519_1) or (Ecto_sp6_S_contig107_1079_1) or (Ecto_sp6_S_contig15_4036_1) or (Ecto_sp6_S_contig3_9001_1) or (Ecto_sp6_S_contig46_12686_1) or (Ecto_sp6_S_contig102_845_1) or (Ecto_sp6_S_contig5_13387_1) or (Ecto_sp6_S_contig26_7992_1) or (Ecto_sp6_S_contig131_2909_1 and Ecto_sp6_S_contig190_5613_1) or (Ecto_sp6_S_contig48_12869_1 and Ecto_sp6_S_contig6_14637_1) or (Ecto_sp6_S_contig10_622_1) or (Ecto_sp6_S_contig9_18116_1) or (Ecto_sp6_S_contig101_774_1) or (Ecto_sp6_S_contig29_8702_1) or (Ecto_sp6_S_contig9_18271_1) or (Ecto_sp6_S_contig50_13518_1) or (Ecto_sp6_S_contig303_9316_1) or (Ecto_sp6_S_contig133_3161_1) or (Ecto_sp6_S_contig50_13475_1 and Ecto_sp6_S_contig50_13519_1) or (Ecto_sp6_S_contig46_12686_1 and Ecto_sp6_S_contig46_12685_1) or (Ecto_sp6_S_contig101_775_1 and Ecto_sp6_S_contig101_776_1 and Ecto_sp6_S_contig101_777_1) or (Ecto_sp6_S_contig101_772_1) or (Ecto_sp6_S_contig13_2848_1 and Ecto_sp6_S_contig13_2847_1) or (Ecto_sp6_S_contig327_9834_1) or (Ecto_sp6_S_contig46_12685_1) or (Ecto_sp6_S_contig93_18464_1) or (Ecto_sp6_S_contig287_8526_1 and Ecto_sp6_S_contig25_7642_1 and Ecto_sp6_S_contig25_7641_1 and Ecto_sp6_S_contig287_8527_1) or (Ecto_sp6_S_contig29_8697_1) or (Ecto_sp6_S_contig20_6332_1) or (Ecto_sp6_S_contig383_10999_1) or (Ecto_sp6_S_contig101_772_1 and Ecto_sp6_S_contig101_773_1) or (Ecto_sp6_S_contig48_12855_1) or (Ecto_sp6_S_contig41_11896_1) or (Ecto_sp6_S_contig126_2479_1) or (Ecto_sp6_S_contig48_12953_1) or (Ecto_sp6_S_contig3_9151_1) or (Ecto_sp6_S_contig6_14637_1) or (Ecto_sp6_S_contig3_9000_1) or (Ecto_sp6_S_contig22_6758_1) or (Ecto_sp6_S_contig48_12933_1) or (Ecto_sp6_S_contig21_6596_1) or (Ecto_sp6_S_contig9_18117_1 and Ecto_sp6_S_contig9_18116_1 and Ecto_sp6_S_contig9_18118_1) or (Ecto_sp6_S_contig9_18270_1 and Ecto_sp6_S_contig9_18271_1) or (Ecto_sp6_S_contig112_1526_1) or (Ecto_sp6_S_contig9_18116_1 and Ecto_sp6_S_contig9_18118_1) or (Ecto_sp6_S_contig52_13678_1)

3. RXN-15560
   a [HECT-type E3 ubiquitin transferase]-S-ubiquitinyl-L-cysteine + a [protein]-L-lysine => a [HECT-type E3 ubiquitin transferase]-L-cysteine + a [protein]-N6-monoubiquitinyl-L-lysine + H+  (cytosol)
   Genes: (Ecto_sp6_S_contig306_9339_1 and Ecto_sp6_S_contig31_9514_1) or (Ecto_sp6_S_contig20_6148_1) or (Ecto_sp6_S_contig102_840_1) or (Ecto_sp6_S_contig5_13387_1) or (Ecto_sp6_S_contig143_3770_1) or (Ecto_sp6_S_contig11_1278_1) or (Ecto_sp6_S_contig4_11587_1) or (Ecto_sp6_S_contig102_847_1) or (Ecto_sp6_S_contig69_15780_1) or (Ecto_sp6_S_contig15_4036_1) or (Ecto_sp6_S_contig13_2848_1) or (Ecto_sp6_S_contig78_16853_1) or (Ecto_sp6_S_contig303_9316_1 and Ecto_sp6_S_contig303_9315_1) or (Ecto_sp6_S_contig26_7992_1) or (Ecto_sp6_S_contig8_17074_1) or (Ecto_sp6_S_contig102_845_1) or (Ecto_sp6_S_contig39_11154_1 and Ecto_sp6_S_contig304_9330_1) or (Ecto_sp6_S_contig131_2909_1 and Ecto_sp6_S_contig190_5613_1) or (Ecto_sp6_S_contig48_12869_1 and Ecto_sp6_S_contig6_14637_1) or (Ecto_sp6_S_contig10_622_1) or (Ecto_sp6_S_contig4_11448_1) or (Ecto_sp6_S_contig50_13519_1) or (Ecto_sp6_S_contig2_5737_1) or (Ecto_sp6_S_contig3_9001_1) or (Ecto_sp6_S_contig101_777_1) or (Ecto_sp6_S_contig9_18116_1) or (Ecto_sp6_S_contig46_12686_1) or (Ecto_sp6_S_contig101_774_1) or (Ecto_sp6_S_contig29_8702_1) or (Ecto_sp6_S_contig101_797_1) or (Ecto_sp6_S_contig13_2847_1) or (Ecto_sp6_S_contig44_12364_1) or (Ecto_sp6_S_contig9_18271_1) or (Ecto_sp6_S_contig50_13475_1) or (Ecto_sp6_S_contig44_12288_1) or (Ecto_sp6_S_contig50_13518_1) or (Ecto_sp6_S_contig11_1279_1) or (Ecto_sp6_S_contig15_3967_1) or (Ecto_sp6_S_contig303_9316_1) or (Ecto_sp6_S_contig133_3161_1) or (Ecto_sp6_S_contig50_13475_1 and Ecto_sp6_S_contig50_13519_1) or (Ecto_sp6_S_contig46_12686_1 and Ecto_sp6_S_contig46_12685_1) or (Ecto_sp6_S_contig101_775_1 and Ecto_sp6_S_contig101_776_1 and Ecto_sp6_S_contig101_777_1) or (Ecto_sp6_S_contig101_772_1) or (Ecto_sp6_S_contig13_2848_1 and Ecto_sp6_S_contig13_2847_1) or (Ecto_sp6_S_contig9_18118_1) or (Ecto_sp6_S_contig9_18270_1) or (Ecto_sp6_S_contig327_9834_1) or (Ecto_sp6_S_contig46_12685_1) or (Ecto_sp6_S_contig89_17938_1) or (Ecto_sp6_S_contig93_18464_1) or (Ecto_sp6_S_contig287_8526_1 and Ecto_sp6_S_contig25_7642_1 and Ecto_sp6_S_contig25_7641_1 and Ecto_sp6_S_contig287_8527_1) or (Ecto_sp6_S_contig29_8697_1) or (Ecto_sp6_S_contig20_6332_1) or (Ecto_sp6_S_contig383_10999_1) or (Ecto_sp6_S_contig101_772_1 and Ecto_sp6_S_contig101_773_1) or (Ecto_sp6_S_contig107_1079_1) or (Ecto_sp6_S_contig48_12855_1) or (Ecto_sp6_S_contig41_11896_1) or (Ecto_sp6_S_contig126_2479_1) or (Ecto_sp6_S_contig48_12953_1) or (Ecto_sp6_S_contig3_9151_1) or (Ecto_sp6_S_contig6_14637_1) or (Ecto_sp6_S_contig3_9000_1) or (Ecto_sp6_S_contig22_6758_1) or (Ecto_sp6_S_contig48_12933_1) or (Ecto_sp6_S_contig21_6596_1) or (Ecto_sp6_S_contig101_773_1) or (Ecto_sp6_S_contig101_770_1) or (Ecto_sp6_S_contig9_18117_1 and Ecto_sp6_S_contig9_18116_1 and Ecto_sp6_S_contig9_18118_1) or (Ecto_sp6_S_contig9_18270_1 and Ecto_sp6_S_contig9_18271_1) or (Ecto_sp6_S_contig112_1526_1) or (Ecto_sp6_S_contig9_18116_1 and Ecto_sp6_S_contig9_18118_1) or (Ecto_sp6_S_contig52_13678_1) or (Ecto_sp6_S_contig40_11809_1)

4. RXN-15561
   an [E2 ubiquitin-conjugating enzyme]-S-ubiquitinyl-L-cysteine + a [protein]-L-lysine => an [E2 ubiquitin-conjugating enzyme]-L-cysteine + a [protein]-N6-monoubiquitinyl-L-lysine + H+  (cytosol)
   Genes: (Ecto_sp6_S_contig72_16371_1) or (Ecto_sp6_S_contig42_12127_1) or (Ecto_sp6_S_contig52_13684_1) or (Ecto_sp6_S_contig33_9920_1) or (Ecto_sp6_S_contig45_12563_1) or (Ecto_sp6_S_contig7_16021_1 and Ecto_sp6_S_contig125_2389_1) or (Ecto_sp6_S_contig93_18454_1) or (Ecto_sp6_S_contig6_14709_1) or (Ecto_sp6_S_contig63_15245_1) or (Ecto_sp6_S_contig8_17132_1) or (Ecto_sp6_S_contig5_13325_1) or (Ecto_sp6_S_contig9_18022_1) or (Ecto_sp6_S_contig47_12812_1) or (Ecto_sp6_S_contig62_15118_1) or (Ecto_sp6_S_contig118_1872_1) or (Ecto_sp6_S_contig84_17561_1) or (Ecto_sp6_S_contig33_9913_1) or (Ecto_sp6_S_contig40_11813_1) or (Ecto_sp6_S_contig39_11080_1) or (Ecto_sp6_S_contig19_5566_1) or (Ecto_sp6_S_contig85_17686_1) or (Ecto_sp6_S_contig22_6886_1) or (Ecto_sp6_S_contig60_14874_1) or (Ecto_sp6_S_contig7_16138_1) or (Ecto_sp6_S_contig152_4244_1) or (Ecto_sp6_S_contig112_1520_1) or (Ecto_sp6_S_contig30_9198_1) or (Ecto_sp6_S_contig74_16509_1) or (Ecto_sp6_S_contig138_3344_1) or (Ecto_sp6_S_contig27_8156_1) or (Ecto_sp6_S_contig112_1523_1 and Ecto_sp6_S_contig112_1524_1) or (Ecto_sp6_S_contig45_12451_1) or (Ecto_sp6_S_contig21_6474_1) or (Ecto_sp6_S_contig45_12456_1) or (Ecto_sp6_S_contig3_9087_1) or (Ecto_sp6_S_contig3_9170_1 and Ecto_sp6_S_contig11_1448_1) or (Ecto_sp6_S_contig67_15579_1) or (Ecto_sp6_S_contig42_12115_1 and Ecto_sp6_S_contig42_12104_1) or (Ecto_sp6_S_contig26_7945_1) or (Ecto_sp6_S_contig78_16840_1) or (Ecto_sp6_S_contig5_13311_1) or (Ecto_sp6_S_contig1_249_1) or (Ecto_sp6_S_contig21_6468_1) or (Ecto_sp6_S_contig279_8336_1 and Ecto_sp6_S_contig68_15711_1) or (Ecto_sp6_S_contig15_4170_1) or (Ecto_sp6_S_contig99_18860_1) or (Ecto_sp6_S_contig35_10308_1) or (Ecto_sp6_S_contig1_335_1) or (Ecto_sp6_S_contig224_7016_1 and Ecto_sp6_S_contig137_3287_1 and Ecto_sp6_S_contig137_3288_1 and Ecto_sp6_S_contig224_7017_1) or (Ecto_sp6_S_contig50_13511_1) or (Ecto_sp6_S_contig24_7500_1) or (Ecto_sp6_S_contig69_15768_1 and Ecto_sp6_S_contig84_17621_1 and Ecto_sp6_S_contig84_17618_1 and Ecto_sp6_S_contig84_17615_1 and Ecto_sp6_S_contig69_15767_1) or (Ecto_sp6_S_contig2_5854_1) or (Ecto_sp6_S_contig37_10674_1) or (Ecto_sp6_S_contig11_1431_1) or (Ecto_sp6_S_contig19_5534_1) or (Ecto_sp6_S_contig29_8550_1) or (Ecto_sp6_S_contig152_4229_1) or (Ecto_sp6_S_contig14_3490_1 and Ecto_sp6_S_contig14_3488_1) or (Ecto_sp6_S_contig234_7301_1 and Ecto_sp6_S_contig62_15125_1) or (Ecto_sp6_S_contig113_1599_1) or (Ecto_sp6_S_contig84_17604_1) or (Ecto_sp6_S_contig12_1960_1) or (Ecto_sp6_S_contig54_14030_1) or (Ecto_sp6_S_contig33_9967_1) or (Ecto_sp6_S_contig92_18389_1) or (Ecto_sp6_S_contig5_13409_1) or (Ecto_sp6_S_contig80_17262_1) or (Ecto_sp6_S_contig119_1929_1) or (Ecto_sp6_S_contig35_10456_1) or (Ecto_sp6_S_contig22_6960_1) or (Ecto_sp6_S_contig42_12056_1) or (Ecto_sp6_S_contig26_7958_1) or (Ecto_sp6_S_contig25_7775_1) or (Ecto_sp6_S_contig70_16200_1) or (Ecto_sp6_S_contig33_9915_1) or (Ecto_sp6_S_contig22_6885_1) or (Ecto_sp6_S_contig11_1195_1) or (Ecto_sp6_S_contig76_16697_1) or (Ecto_sp6_S_contig131_2920_1) or (Ecto_sp6_S_contig105_1004_1) or (Ecto_sp6_S_contig4_11606_1) or (Ecto_sp6_S_contig24_7388_1) or (Ecto_sp6_S_contig45_12504_1) or (Ecto_sp6_S_contig54_14006_1) or (Ecto_sp6_S_contig11_1273_1) or (Ecto_sp6_S_contig55_14097_1) or (Ecto_sp6_S_contig6_14622_1) or (Ecto_sp6_S_contig64_15318_1) or (Ecto_sp6_S_contig134_3213_1) or (Ecto_sp6_S_contig8_17244_1) or (Ecto_sp6_S_contig20_6099_1) or (Ecto_sp6_S_contig4_11506_1) or (Ecto_sp6_S_contig6_14582_1) or (Ecto_sp6_S_contig14_3586_1) or (Ecto_sp6_S_contig112_1524_1) or (Ecto_sp6_S_contig22_6886_1 and Ecto_sp6_S_contig22_6885_1 and Ecto_sp6_S_contig74_16509_1) or (Ecto_sp6_S_contig51_13559_1) or (Ecto_sp6_S_contig2_5761_1 and Ecto_sp6_S_contig22_6968_1 and Ecto_sp6_S_contig67_15640_1 and Ecto_sp6_S_contig157_4320_1 and Ecto_sp6_S_contig59_14520_1 and Ecto_sp6_S_contig14_3471_1) or (Ecto_sp6_S_contig8_17228_1) or (Ecto_sp6_S_contig21_6468_1 and Ecto_sp6_S_contig52_13684_1 and Ecto_sp6_S_contig63_15245_1 and Ecto_sp6_S_contig45_12563_1) or (Ecto_sp6_S_contig9_18126_1) or (Ecto_sp6_S_contig42_12055_1) or (Ecto_sp6_S_contig20_6128_1) or (Ecto_sp6_S_contig3_8867_1) or (Ecto_sp6_S_contig40_11814_1) or (Ecto_sp6_S_contig6_14621_1) or (Ecto_sp6_S_contig15_4046_1) or (Ecto_sp6_S_contig16_4485_1) or (Ecto_sp6_S_contig9_18129_1) or (Ecto_sp6_S_contig8_16967_1) or (Ecto_sp6_S_contig40_11828_1) or (Ecto_sp6_S_contig112_1523_1) or (Ecto_sp6_S_contig15_4028_1) or (Ecto_sp6_S_contig38_10961_1) or (Ecto_sp6_S_contig3_9170_1) or (Ecto_sp6_S_contig3_9021_1) or (Ecto_sp6_S_contig53_13833_1) or (Ecto_sp6_S_contig29_8663_1) or (Ecto_sp6_S_contig226_7029_1 and Ecto_sp6_S_contig203_6385_1) or (Ecto_sp6_S_contig49_13040_1) or (Ecto_sp6_S_contig62_15124_1) or (Ecto_sp6_S_contig87_17788_1) or (Ecto_sp6_S_contig48_12893_1) or (Ecto_sp6_S_contig4_11605_1 and Ecto_sp6_S_contig4_11606_1) or (Ecto_sp6_S_contig49_13014_1) or (Ecto_sp6_S_contig285_8521_1) or (Ecto_sp6_S_contig3_8910_1) or (Ecto_sp6_S_contig4_11513_1) or (Ecto_sp6_S_contig9_18125_1) or (Ecto_sp6_S_contig39_11021_1) or (Ecto_sp6_S_contig143_3767_1) or (Ecto_sp6_S_contig51_13615_1) or (Ecto_sp6_S_contig22_6817_1) or (Ecto_sp6_S_contig37_10691_1) or (Ecto_sp6_S_contig133_3060_1) or (Ecto_sp6_S_contig72_16393_1) or (Ecto_sp6_S_contig12_2056_1) or (Ecto_sp6_S_contig7_15866_1) or (Ecto_sp6_S_contig9_18128_1) or (Ecto_sp6_S_contig103_907_1) or (Ecto_sp6_S_contig367_10634_1) or (Ecto_sp6_S_contig9_18029_1) or (Ecto_sp6_S_contig42_12142_1) or (Ecto_sp6_S_contig87_17788_1 and Ecto_sp6_S_contig99_18860_1) or (Ecto_sp6_S_contig51_13616_1) or (Ecto_sp6_S_contig4_11487_1) or (Ecto_sp6_S_contig59_14453_1) or (Ecto_sp6_S_contig17_4896_1) or (Ecto_sp6_S_contig7_16033_1) or (Ecto_sp6_S_contig42_12056_1 and Ecto_sp6_S_contig42_12055_1) or (Ecto_sp6_S_contig20_6280_1) or (Ecto_sp6_S_contig96_18632_1) or (Ecto_sp6_S_contig151_4200_1) or (Ecto_sp6_S_contig60_14874_1 and Ecto_sp6_S_contig91_18371_1) or (Ecto_sp6_S_contig9_18127_1) or (Ecto_sp6_S_contig65_15456_1) or (Ecto_sp6_S_contig86_17743_1) or (Ecto_sp6_S_contig49_13119_1) or (Ecto_sp6_S_contig51_13558_1 and Ecto_sp6_S_contig51_13557_1) or (Ecto_sp6_S_contig45_12546_1 and Ecto_sp6_S_contig45_12545_1) or (Ecto_sp6_S_contig29_8662_1) or (Ecto_sp6_S_contig28_8411_1) or (Ecto_sp6_S_contig2_5918_1) or (Ecto_sp6_S_contig6_14639_1) or (Ecto_sp6_S_contig20_6131_1) or (Ecto_sp6_S_contig103_913_1) or (Ecto_sp6_S_contig13_2827_1) or (Ecto_sp6_S_contig14_3490_1) or (Ecto_sp6_S_contig137_3287_1 and Ecto_sp6_S_contig224_7017_1) or (Ecto_sp6_S_contig103_916_1) or (Ecto_sp6_S_contig91_18371_1) or (Ecto_sp6_S_contig45_12545_1) or (Ecto_sp6_S_contig45_12531_1) or (Ecto_sp6_S_contig19_5447_1) or (Ecto_sp6_S_contig42_12104_1) or (Ecto_sp6_S_contig224_7017_1) or (Ecto_sp6_S_contig4_11624_1) or (Ecto_sp6_S_contig51_13557_1) or (Ecto_sp6_S_contig48_12855_1) or (Ecto_sp6_S_contig11_1217_1) or (Ecto_sp6_S_contig29_8663_1 and Ecto_sp6_S_contig29_8662_1) or (Ecto_sp6_S_contig13_2827_1 and Ecto_sp6_S_contig13_2828_1 and Ecto_sp6_S_contig87_17788_1 and Ecto_sp6_S_contig99_18860_1) or (Ecto_sp6_S_contig112_1526_1) or (Ecto_sp6_S_contig26_7949_1) or (Ecto_sp6_S_contig42_12115_1) or (Ecto_sp6_S_contig100_683_1) or (Ecto_sp6_S_contig2_5948_1) or (Ecto_sp6_S_contig39_11185_1 and Ecto_sp6_S_contig39_11184_1) or (Ecto_sp6_S_contig84_17604_1 and Ecto_sp6_S_contig285_8521_1) or (Ecto_sp6_S_contig8_17187_1) or (Ecto_sp6_S_contig51_13585_1) or (Ecto_sp6_S_contig45_12548_1) or (Ecto_sp6_S_contig1_386_1) or (Ecto_sp6_S_contig23_7277_1) or (Ecto_sp6_S_contig23_7200_1) or (Ecto_sp6_S_contig34_10222_1) or (Ecto_sp6_S_contig49_12987_1)

5. UBIQUITIN--PROTEIN-LIGASE-RXN
   ATP + an [E1 ubiquitin-activating enzyme]-L-cysteine + a [ubiquitin] C-terminal glycine => an [E1 ubiquitin-activating enzyme]-S-ubiquitinyl-L-cysteine + AMP + diphosphate  (cytosol)
   Genes: (Ecto_sp6_S_contig154_4259_1) or (Ecto_sp6_S_contig21_6658_1) or (Ecto_sp6_S_contig116_1768_1) or (Ecto_sp6_S_contig12_2049_1) or (Ecto_sp6_S_contig12_2120_1) or (Ecto_sp6_S_contig10_432_1) or (Ecto_sp6_S_contig10_610_1 and Ecto_sp6_S_contig10_611_1) or (Ecto_sp6_S_contig31_9553_1) or (Ecto_sp6_S_contig15_4093_1) or (Ecto_sp6_S_contig94_18523_1) or (Ecto_sp6_S_contig10_609_1) or (Ecto_sp6_S_contig10_611_1) or (Ecto_sp6_S_contig119_1913_1) or (Ecto_sp6_S_contig20_6178_1) or (Ecto_sp6_S_contig8_17100_1) or (Ecto_sp6_S_contig10_612_1) or (Ecto_sp6_S_contig11_1440_1) or (Ecto_sp6_S_contig10_610_1) or (Ecto_sp6_S_contig26_7984_1)

6. RXN-16314
   an [E1 ubiquitin-activating enzyme]-S-ubiquitinyl-L-cysteine + an [(E3-independent) E2 ubiquitin-conjugating enzyme]-L-cysteine => an [E1 ubiquitin-activating enzyme]-L-cysteine + an [(E3-independent) E2 ubiquitin-conjugating enzyme]-S-ubiquitinyl-L-cysteine  (cytosol)
   Genes: Ecto_sp6_S_contig11_1440_1

7. RXN-16313
   an [(E3-independent) E2 ubiquitin-conjugating enzyme]-S-ubiquitinyl-L-cysteine + a [protein]-L-lysine => a [protein]-N6-monoubiquitinyl-L-lysine + an [(E3-independent) E2 ubiquitin-conjugating enzyme]-L-cysteine + H+  (cytosol)
   Genes: Ecto_sp6_S_contig11_1440_1